SRR9222236.asm1 (Gibbons-Lab/2021_microbiome_course_data): Terpenoid backbone biosynthesis
Organism: an organism or community that the file does not name
5 reactions and 4 genes.
The model file names no subsystems; reactions are grouped by the subsystem or pathway that their identifiers have in BiGG, VMH, KEGG or MetaCyc, so a group may be only a fragment of its pathway.

reaction | equation | compartment | EC | gene rule | PMID
Geranylgeranyltranstransferase | Geranylgeranyl diphosphate + Isopentenyl diphosphate -> All trans Pentaprenyl diphosphate + Diphosphate | cytosol | 2.5.1.81 | k79_100_36 or k79_37_46 or k79_39_19 | -
Trans pentaprenyltranstransferase | Isopentenyl diphosphate + All trans Pentaprenyl diphosphate -> All trans Hexaprenyl diphosphate + Diphosphate | cytosol | 2.5.1.- | k79_100_36 or k79_39_19 | -
Hydroxymethylglutaryl-CoA lyase | Hydroxymethylglutaryl CoA -> Acetoacetate + Acetyl-CoA | cytosol | 4.1.3.4 | - | -
MECDPDH4E | 2-C-methyl-D-erythritol 2,4-cyclodiphosphate + Reduced ferredoxin + H+ <-> Oxidized ferredoxin + 1-hydroxy-2-methyl-2-(E)-butenyl 4-diphosphate + H2O | cytosol | - | k79_77_90 | -
2C-methyl-D-erythritol 2,4 cyclodiphosphate dehydratase | 2-C-methyl-D-erythritol 2,4-cyclodiphosphate + NADPH -> 1-hydroxy-2-methyl-2-(E)-butenyl 4-diphosphate + H2O + NADP+ | cytosol | - | k79_77_90 | -